Transport in Christensenella minuta DSM 22607
Subsystem of EMBL GEMs Christensenella minuta DSM 22607, a genome-scale metabolic model of Christensenella minuta DSM 22607. It holds 59 reactions and 57 genes.
The model file names no subsystems; reactions are grouped by the subsystem or pathway that their identifiers have in BiGG, VMH, KEGG or MetaCyc, so a group may be only a fragment of its pathway.

1. 2 Phosphoglycolate transport inout via proton symport (2PGLYCt6)
   H+ [extracellular space] + 2-Phosphoglycolate [extracellular space] <=> 2-Phosphoglycolate [cytosol] + H+ [cytosol]

2. L arabinitol transport via passive diffusion (ABTt_1)
   L Arabinitol [extracellular space] <=> L Arabinitol [cytosol]

3. 4 aminobenzoate extracellular to cytosol (ABZtex)
   4-Aminobenzoate [extracellular space] <=> 4-Aminobenzoate [cytosol]

4. Beta Alanine transport in via proton symport (BALAt2r)
   Beta-Alanine [extracellular space] + H+ [extracellular space] => Beta-Alanine [cytosol] + H+ [cytosol]

5. R R  butanediol transport (BTDt_RR)
   R R 2 3 Butanediol [cytosol] <=> R R 2 3 Butanediol [extracellular space]

6. Calcium transport inout via proton antiporter (CAt4)
   Calcium [cytosol] + H+ [extracellular space] <=> H+ [cytosol] + Calcium [extracellular space]

7. Cadmium transport out via ABC system (CD2abc1), EC 3.6.3.46
   ATP [cytosol] + Cadmium [cytosol] + H2O [cytosol] => ADP [cytosol] + H+ [cytosol] + Phosphate [cytosol] + Cadmium [extracellular space]
   Genes: B1H56_RS07825

8. Oligo-cellulose (6) transport via ABC system (CEL6abc)
   ATP [cytosol] + H2O [cytosol] + Cellulose (n=6 repeating units) [extracellular space] => ADP [cytosol] + H+ [cytosol] + Phosphate [cytosol] + Cellulose (n=6 repeating units) [cytosol]

9. Citrate transport in via Mn complex (CITt11)
   Citrate [extracellular space] + H+ [extracellular space] + Mn2+ [extracellular space] => Citrate [cytosol] + H+ [cytosol] + Mn2+ [cytosol]

10. Citrate transport in via Zn complex (CITt15)
   Citrate [extracellular space] + H+ [extracellular space] + Zinc [extracellular space] => Citrate [cytosol] + H+ [cytosol] + Zinc [cytosol]

11. COAt
   CoA [extracellular space] <=> CoA [cytosol]

12. Cys Gly transport in via symport (CYSGLYt2ir)
   Cys-Gly [extracellular space] + H+ [extracellular space] => Cys-Gly [cytosol] + H+ [cytosol]

13. D-alanine transport via proton symport (DALAt2r)
   D-Alanine [extracellular space] + H+ [extracellular space] <=> D-Alanine [cytosol] + H+ [cytosol]
   Genes: B1H56_RS05285

14. Dodecanoate transport via proton symport (DDCAt2pp)
   Dodecanoate (n-C12:0) [periplasm] + H+ [periplasm] => Dodecanoate (n-C12:0) [cytosol] + H+ [cytosol]

15. D-serine transport via proton symport (DSERt2)
   H+ [extracellular space] + D-Serine [extracellular space] <=> H+ [cytosol] + D-Serine [cytosol]
   Genes: B1H56_RS05285

16. Iron (II) transport via ABC system (FE2abc)
   ATP [cytosol] + H2O [cytosol] + Fe2+ [extracellular space] => ADP [cytosol] + Fe2+ [cytosol] + H+ [cytosol] + Phosphate [cytosol]
   Genes: ychF or feoB or (ylqF and B1H56_RS12605) or (feoB and B1H56_RS01595) or (B1H56_RS02740 and B1H56_RS13405)

17. Iron (III) transport via ABC system (FE3abc), EC 3.6.3.30
   ATP [cytosol] + H2O [cytosol] + Fe3+ [extracellular space] => ADP [cytosol] + Fe3+ [cytosol] + H+ [cytosol] + Phosphate [cytosol]
   Genes: (B1H56_RS02740 and B1H56_RS13405) or (B1H56_RS10520 and B1H56_RS10525 and B1H56_RS10530) or (B1H56_RS10520 and B1H56_RS10530 and B1H56_RS06660) or (B1H56_RS10525 and B1H56_RS10530 and WP_066523387.1) or (B1H56_RS10530 and WP_066523387.1 and B1H56_RS06660)

18. Folate transport via proton simport (FOLt)
   H+ [extracellular space] + Folate [extracellular space] <=> H+ [cytosol] + Folate [cytosol]

19. Galactitol transport via PEP:Pyr PTS (GALTpts)
   Phosphoenolpyruvate [cytosol] + Galactitol [extracellular space] => Galactitol 1-phosphate [cytosol] + Pyruvate [cytosol]

20. Glucomannan transport via ABC system (GLCMAN6abc)
   ATP [cytosol] + H2O [cytosol] + Glucomannan (n=6 repeat units, glc beta-1,4 man) [extracellular space] => ADP [cytosol] + H+ [cytosol] + Phosphate [cytosol] + Glucomannan (n=6 repeat units, glc beta-1,4 man) [cytosol]

21. L-glutamine transport via ABC system (GLNabc), EC 3.6.3.21
   ATP [cytosol] + H2O [cytosol] + L-Glutamine [extracellular space] => ADP [cytosol] + L-Glutamine [cytosol] + H+ [cytosol] + Phosphate [cytosol]
   Genes: B1H56_RS01130 and B1H56_RS14230 and B1H56_RS14225 and B1H56_RS14220

22. L-glutamate transport via ABC system (GLUabc), EC 3.6.3.21
   ATP [cytosol] + H2O [cytosol] + L-Glutamate [extracellular space] => ADP [cytosol] + L-Glutamate [cytosol] + H+ [cytosol] + Phosphate [cytosol]
   Genes: WP_066520093.1 and B1H56_RS01130

23. Glucan transport via ATP transporter (GLUCAN2abc)
   ATP [cytosol] + H2O [cytosol] + Beta-1,3/1,4-glucan (Barley, n=6, Glc beta1->3,4 Glc) [extracellular space] => ADP [cytosol] + H+ [cytosol] + Phosphate [cytosol] + Beta-1,3/1,4-glucan (Barley, n=6, Glc beta1->3,4 Glc) [cytosol]

24. Glucan transport via ATP transporter (GLUCANabc)
   ATP [cytosol] + H2O [cytosol] + Beta-1,3/1,4-glucan (Barley, n=4, Glc beta1->3,4 Glc) [extracellular space] => ADP [cytosol] + H+ [cytosol] + Phosphate [cytosol] + Beta-1,3/1,4-glucan (Barley, n=4, Glc beta1->3,4 Glc) [cytosol]

25. Glycine betaine transport via proton symport, reversible (GLYBt2r)
   Glycine betaine [extracellular space] + H+ [extracellular space] <=> Glycine betaine [cytosol] + H+ [cytosol]

26. Hexadecanoate transport via proton symport (HDCAt2pp)
   H+ [periplasm] + Hexadecanoate (n-C16:0) [periplasm] => H+ [cytosol] + Hexadecanoate (n-C16:0) [cytosol]
   Genes: B1H56_RS00145

27. Ydroxyphenylacetate transport in via proton symporter (HPACt2r)
   H+ [extracellular space] + 4-Hydroxyphenylacetate [extracellular space] <=> H+ [cytosol] + 4-Hydroxyphenylacetate [cytosol]
   Genes: B1H56_RS07375

28. L isoleucine reversible transport via proton symport (ILEt2r)
   H+ [extracellular space] + L-Isoleucine [extracellular space] <=> H+ [cytosol] + L-Isoleucine [cytosol]
   Genes: B1H56_RS11800 and WP_082771097.1

29. Potassium ABC transporter (Kabc), EC 3.6.3.12
   ATP [cytosol] + H2O [cytosol] + Potassium [extracellular space] => ADP [cytosol] + H+ [cytosol] + Potassium [cytosol] + Phosphate [cytosol]
   Genes: kdpA and kdpB and kdpC

30. Potassium transport via uniport (facilitated diffusion) (Kt1)
   Potassium [extracellular space] => Potassium [cytosol]
   Genes: B1H56_RS07910

31. L leucine reversible transport via proton symport (LEUt2r)
   H+ [extracellular space] + L-Leucine [extracellular space] <=> H+ [cytosol] + L-Leucine [cytosol]
   Genes: B1H56_RS11800 and WP_082771097.1

32. Laminoribiose transport via ABC-transporter (LMN2abc)
   ATP [cytosol] + H2O [cytosol] + Laminaribiose [extracellular space] => ADP [cytosol] + H+ [cytosol] + Phosphate [cytosol] + Laminaribiose [cytosol]

33. Malate HNa lactate antiporter (MALt10)
   L-Lactate [cytosol] + Sodium [cytosol] + 2 H+ [extracellular space] + L-Malate [extracellular space] => 2 H+ [cytosol] + L-Malate [cytosol] + L-Lactate [extracellular space] + Sodium [extracellular space]

34. Magnesium transport via ABC system (MG2abc), EC 3.6.3.2
   ATP [cytosol] + H2O [cytosol] + Magnesium [extracellular space] => ADP [cytosol] + H+ [cytosol] + Magnesium [cytosol] + Phosphate [cytosol]
   Genes: B1H56_RS05525

35. Magnesium transport in/out via permease (no H+) (MGt5)
   Magnesium [extracellular space] => Magnesium [cytosol]
   Genes: B1H56_RS01545

36. Mannitol transport via PEP:Pyr PTS (MNLpts)
   Phosphoenolpyruvate [cytosol] + D-Mannitol [extracellular space] => D-Mannitol 1-phosphate [cytosol] + Pyruvate [cytosol]

37. Nitrite transport in via proton symport, reversible (NO2t2r)
   H+ [extracellular space] + Nitrite [extracellular space] <=> H+ [cytosol] + Nitrite [cytosol]

38. O-antigen unit (O5) translocase (OAO5t3pp)
   H+ [periplasm] + Undecaprenyl diphosphate galactose-rhamnose-mannose-abequose-acetyl [cytosol] => H+ [cytosol] + Undecaprenyl diphosphate galactose-rhamnose-mannose-abequose-acetyl [periplasm]

39. O-antigen unit (O5) translocase (OAO5t3ex)
   Undecaprenyl diphosphate galactose-rhamnose-mannose-abequose-acetyl [periplasm] => Undecaprenyl diphosphate galactose-rhamnose-mannose-abequose-acetyl [extracellular space]

40. Octadecanoate transport via proton symport (OCDCAt2)
   H+ [extracellular space] + Octadecanoate (n-C18:0) [extracellular space] => H+ [cytosol] + Octadecanoate (n-C18:0) [cytosol]

41. Octadecenoate transport via proton symport (OCDCEAt2pp)
   H+ [periplasm] + Octadecenoate (n-C18:1) [periplasm] => H+ [cytosol] + Octadecenoate (n-C18:1) [cytosol]

42. PACt2r
   H+ [extracellular space] + Phenylacetic acid [extracellular space] <=> H+ [cytosol] + Phenylacetic acid [cytosol]

43. Phosphate transport via ABC system (PIabc), EC 3.6.3.27
   ATP [cytosol] + H2O [cytosol] + Phosphate [extracellular space] => ADP [cytosol] + H+ [cytosol] + 2 Phosphate [cytosol]
   Genes: pstB or (pstB and pstA and pstC and B1H56_RS02610)

44. Phosphate transport in/out via three Na+ symporter (PIt7)
   3 Sodium [extracellular space] + Phosphate [extracellular space] => 3 Sodium [cytosol] + Phosphate [cytosol]
   Genes: B1H56_RS08055

45. Raffinose transport in via proton symport (RAFFINt2)
   H+ [extracellular space] + Raffinose [extracellular space] => H+ [cytosol] + Raffinose [cytosol]

46. D-ribose transport via ABC system (RIBabc), EC 3.6.3.17
   ATP [cytosol] + H2O [cytosol] + D-Ribose [extracellular space] => ADP [cytosol] + H+ [cytosol] + Phosphate [cytosol] + D-Ribose [cytosol]
   Genes: B1H56_RS06350 and B1H56_RS01965 and WP_082771202.1

47. Riboflavin transport in via proton symport (RIBFLVt2)
   H+ [extracellular space] + Riboflavin [extracellular space] => H+ [cytosol] + Riboflavin [cytosol]
   Genes: B1H56_RS05280

48. Ferredoxin:NAD oxidoreductase ( 2 protons traslocation) (RNF)
   3 H+ [cytosol] + NAD+ [cytosol] + Ferredoxin (reduced form 4:2) [cytosol] => NADH [cytosol] + 2 H+ [extracellular space] + Ferredoxin (oxidized form 4:2) [cytosol]
   Genes: B1H56_RS08410 and rsxA and B1H56_RS08430 and rsxC and B1H56_RS08435 and rsxE

49. Sulfur diffusion (St)
   Sulfur [extracellular space] <=> Sulfur [cytosol]
   Genes: none (spontaneous)

50. Sucrose transport via PEP:Pyr PTS (SUCpts)
   Phosphoenolpyruvate [cytosol] + Sucrose [extracellular space] => Pyruvate [cytosol] + Sucrose 6-phosphate [cytosol]

51. Taurine transport via ABC system (TAURabc), EC 3.6.3.36
   ATP [cytosol] + H2O [cytosol] + Taurine [extracellular space] => ADP [cytosol] + H+ [cytosol] + Phosphate [cytosol] + Taurine [cytosol]

52. L valine reversible transport via proton symport (VALt2r)
   H+ [extracellular space] + L-Valine [extracellular space] <=> H+ [cytosol] + L-Valine [cytosol]
   Genes: B1H56_RS11800 and WP_082771097.1

53. Xylotriose ABC transport (XYL3abc)
   ATP [cytosol] + H2O [cytosol] + Xylotriose [extracellular space] => ADP [cytosol] + H+ [cytosol] + Phosphate [cytosol] + Xylotriose [cytosol]

54. D-xylose transport via ABC system (XYLabc)
   ATP [cytosol] + H2O [cytosol] + D-Xylose [extracellular space] => ADP [cytosol] + H+ [cytosol] + Phosphate [cytosol] + D-Xylose [cytosol]
   Genes: (B1H56_RS01980 and B1H56_RS11970 and B1H56_RS13435) or (B1H56_RS09815 and B1H56_RS09820 and B1H56_RS09825)

55. Xylobiose ABC transport (XYLBabc)
   ATP [cytosol] + H2O [cytosol] + Xylobiose [extracellular space] => ADP [cytosol] + H+ [cytosol] + Phosphate [cytosol] + Xylobiose [cytosol]

56. Cobalt transport via ABC system (COabc)
   ATP [cytosol] + H2O [cytosol] + Co2+ [extracellular space] => ADP [cytosol] + Co2+ [cytosol] + H+ [cytosol] + Phosphate [cytosol]
   Genes: (WP_066522918.1 and B1H56_RS07280) or (B1H56_RS10080 and B1H56_RS10085 and B1H56_RS10090)

57. Cobalt (Co+2) transport via diffusion (extracellular to cytoplasm) (COBALTt5)
   Co2+ [cytosol] <=> Co2+ [extracellular space]

58. Copper transport via ABC system (Cuabc), EC 3.6.3.4
   ATP [cytosol] + H2O [cytosol] + Cu2+ [extracellular space] => ADP [cytosol] + Cu2+ [cytosol] + H+ [cytosol] + Phosphate [cytosol]
   Genes: B1H56_RS13045

59. Copper export via ATPase (Cut1), EC 3.6.3.4
   ATP [cytosol] + Cu2+ [cytosol] + H2O [cytosol] => ADP [cytosol] + H+ [cytosol] + Phosphate [cytosol] + Cu2+ [extracellular space]
   Genes: B1H56_RS13045 or B1H56_RS10865